Organism: Saccharomyces cerevisiae
Category: Metabolic

Summary
The biosynthesis of cardiolipin (CL) begins in the endoplasmic reticulum. Glycerone phosphate interacts with an NADPH resulting in the release of NADP and glycerol 3-phosphate. Glycerol 3-phosphate reacts with glycerol-3-phosphate O-acyltransferase resulting in the release of 1-acyl-sn-glycerol 3-phosphate (lysophosphatidic acid or LysoPA). The resulting compound reacts with an acyl-CoA via lysophosphatidate acyltransferase, resulting in the release of a phosphatidic acid (PA or 1,2-diacyl-sn-glycerol 3-phosphate). Phosphatidic acid is transported to the mitochondrial outer membrane. Once in, it gets transported into the mitochondrial inner membrane. The phosphatidic acid reacts with cytidine triphosphate through a phosphatidate cytidyltransferase resulting in the release of a CDP-diacylglycerol (CDP-DG). The resulting compound reacts with a glycerol 3-phosphate through a CDP-diacylglycerol-glycerol-3-phosphate 3-phosphatidyltransferase resulting in the release of cytidine monophosphate and phosphatidylglycerophosphate (PGP). PGP reacts with phosphatidylglycerophosphatase GEP4 resulting in the release of phosphatidylglycerol (PG). PG reacts with a CDP-DG through a cardiolipin synthase resulting in the release of CL and cytidine monophosphate. Cardiolipin remodelling begins with the removal of an acyl chain to form 1-monolysocardiolipin (1-MLCL) via the lipase Cld1p. This is followed by the enzyme Taz1p transferring an acyl chain from a phospholipid (e.g. phosphatidylcholine) to reform cardiolipin.

Reactions and transport
1. Hydrogen Ion + Glycerone phosphate + NADPH => NADP + Glycerol 3-phosphate
2. (2E)-Hexadecenoyl-CoA + Glycerol 3-phosphate => Coenzyme A + 1-palmitoylglycerol 3-phosphate; catalysed by Glycerol-3-phosphate O-acyltransferase (GPT2, SCT1)
3. Palmityl-CoA + 1-palmitoylglycerol 3-phosphate => Coenzyme A + PA(14:0/14:1(11Z)); catalysed by oleoyl-CoA: lysophosphatidate acyltransferase (LOA1, ALE1, TGL4, SLC1, TGL5)
4. Transport: PA(14:0/14:1(11Z)) [Mitochondrial Outer Membrane] => PA(14:0/14:1(11Z)) [Inner Membrane]; transporter: Ups1/Mdm35p heterodimer (UPS1, MDM35)
5. Transport: PA(14:0/14:1(11Z)) [Endoplasmic Reticulum] => PA(14:0/14:1(11Z)) [Mitochondrial Outer Membrane]; transporter: ERMES COMPLEX (MMM1, MDM12, MDM10, MDM34)
6. PA(14:0/14:1(11Z)) + Cytidine triphosphate + Hydrogen Ion => CDP-DG(14:0/14:1(11Z)) + Pyrophosphate; catalysed by Phosphatidate cytidylyltransferase (CDS1, TAM41); EC 2.7.7.41
7. CDP-DG(14:0/14:1(11Z)) + Glycerol 3-phosphate => Cytidine monophosphate + PGP(16:0/16:0) + Hydrogen Ion; catalysed by CDP-diacylglycerol--glycerol-3-phosphate 3-phosphatidyltransferase (PGS1); EC 2.7.8.5
8. Water + PGP(16:0/16:0) => PG(16:0/16:0) + Phosphate; catalysed by Phosphatidylglycerophosphatase GEP4, mitochondrial (GEP4); EC 3.1.3.27
9. PG(16:0/16:0) + CDP-DG(16:1(9Z)/28:1(9Z)) => Cytidine monophosphate + Hydrogen Ion + CL(14:0/14:1(11Z)/16:1(9Z)/28:1(9Z)); catalysed by Cardiolipin synthase (CMP-forming) (CRD1); EC 2.7.8.41
10. CL(14:0/14:1(11Z)/16:1(9Z)/28:1(9Z)) => CL(14:0/14:1(11Z)/16:1(9Z)/28:1(9Z)) (the change is not specified)
11. CL(14:0/14:1(11Z)/16:1(9Z)/28:1(9Z)) => 1-MLCL(0:0/16:0/16:0/16:0); catalysed by lipase Cldp1 (CENPK1137D_3078)
12. 1-MLCL(0:0/16:0/16:0/16:0) => 2-MLCL(16:0/16:0/16:0/0:0)
13. 2-MLCL(16:0/16:0/16:0/0:0) => 2-MLCL(16:0/16:0/16:0/0:0) (the change is not specified)
14. 2-MLCL(16:0/16:0/16:0/0:0) => CL(14:0/14:1(11Z)/16:1(9Z)/28:1(9Z)); catalysed by transacylase Taz1p (CENPK1137D_1833)

Proteins
Glycerol-3-phosphate O-acyltransferase 2 (GPT2, P36148); Glycerol-3-phosphate O-acyltransferase 1 (SCT1, P32784); acyl-CoA:lyso-phospholipid acyltransferase (ALE1, Q08548); Probable 1-acyl-sn-glycerol-3-phosphate acyltransferase (SLC1, P33333); Lipase 4 (TGL4, P36165); Lysophosphatidic acid:oleoyl-CoA acyltransferase 1 (LOA1, Q06508); Lipase 5 (TGL5, Q12043); CDP-diacylglycerol--glycerol-3-phosphate 3-phosphatidyltransferase (PGS1, P25578); Phosphatidate cytidylyltransferase, mitochondrial (TAM41, P53230); Phosphatidylglycerophosphatase GEP4, mitochondrial (GEP4, P38812); Protein UPS1, mitochondrial (UPS1, Q05776); Mitochondrial distribution and morphology protein 34 (MDM34, P53083); Phosphatidate cytidylyltransferase (CDS1, P38221); Mitochondrial distribution and morphology protein 35 (MDM35, O60200); Maintenance of mitochondrial morphology protein 1 (MMM1, P41800); Mitochondrial distribution and morphology protein 10 (MDM10, P18409); Mitochondrial distribution and morphology protein 12 (MDM12, Q92328); Cardiolipin synthase (CMP-forming) (CRD1, Q07560); lipase Cldp1 (CENPK1137D_3078, N1P9W4); transacylase Taz1p (CENPK1137D_1833, N1NWI7)

Metabolites
(2E)-Hexadecenoyl-CoA; 1-MLCL(0:0/16:0/16:0/16:0); 1-palmitoylglycerol 3-phosphate; 2-MLCL(16:0/16:0/16:0/0:0); CDP-DG(14:0/14:1(11Z)); CDP-DG(16:1(9Z)/28:1(9Z)); CL(14:0/14:1(11Z)/16:1(9Z)/28:1(9Z)); Coenzyme A; Cytidine monophosphate; Cytidine triphosphate; Glycerol 3-phosphate; Glycerone phosphate; Hydrogen Ion; NADP; NADPH; PA(14:0/14:1(11Z)); PG(16:0/16:0); PGP(16:0/16:0); Palmityl-CoA; Phosphate; Pyrophosphate; Water

Pathway: Cardiolipin Biosynthesis CL(14:0/14:1(11Z)/16:1(9Z)/28:1(9Z)) (SMP0007537, PW008395)